filtered-Reactions.tbl (DriesClose/Validation-PaRMMoSaHN): lipoate salvage I
Organism: an organism or community that the file does not name
3 reactions and 1 gene.

- ATP + Lipoate -> PPi + Lipoyl-AMP in the cytosol. ATP:lipoate adenylyltransferase (EC 6.3.1.20, 2.7.7.63), encoded by MAHDIM_00670. KEGG R07770; MetaNetX MNXR101081.
- Lipoyl-AMP + Apoprotein -> 2 H+ + AMP + Protein N6-(lipoyl)lysine in the cytosol. rxn07585 (EC 6.3.1.20, 2.7.7.63), encoded by MAHDIM_00670. KEGG R07771; MetaNetX MNXR111358.
- ATP + (R)-Lipoic acid -> PPi + Lipoyl-AMP in the cytosol. ATP:lipoate adenylyltransferase (EC 6.3.1.20, 2.7.7.63), encoded by MAHDIM_00670.